C_acetobutylicum (DriesClose/Validation-PaRMMoSaHN): ethylene glycol biosynthesis (engineered)
Organism: an organism or community that the file does not name
5 reactions and 6 genes.

reaction | equation | compartment | EC | gene rule | PMID
rxn00536_c0: Ethanol:NADP+ oxidoreductase | NADP + Ethanol <=> H+ + NADPH + Acetaldehyde | cytosol | 1.1.1.2 | BCPNCO_16855 or BCPNCO_16860 or BCPNCO_17335 | -
rxn00765_c0: Glycerol:NADP+ oxidoreductase | NADP + Glycerol <=> H+ + NADPH + D-Glyceraldehyde | cytosol | 1.1.1.2 | BCPNCO_10105 or BCPNCO_16855 or BCPNCO_16860 or BCPNCO_17335 | -
rxn01753_c0: D-Xylonate hydro-lyase | D-Xylonate => H2O + 2-Dehydro-3-deoxy-D-xylonate | cytosol | 4.2.1.82 | BCPNCO_16170 or BCPNCO_18425 | -
rxn01939_c0: indole-3-ethanol:NADP+ oxidoreductase | NADP + Tryptophol <=> H+ + NADPH + Indoleacetaldehyde | cytosol | 1.1.1.2 | BCPNCO_16855 or BCPNCO_16860 or BCPNCO_17335 | -
rxn03546_c0: 6-Hydroxyhexanoate:NADP+ oxidoreductase | NADP + 6-Hydroxyhexanoate <=> H+ + NADPH + 6-Oxohexanoate | cytosol | 1.1.1.2 | BCPNCO_16855 or BCPNCO_16860 or BCPNCO_17335 | -